Amino sugar and nucleotide sugar metabolism in Caenorhabditis elegans
Subsystem of mergedModel (LewisLabUCSD/celegans_reconciliation), a genome-scale metabolic model of Caenorhabditis elegans. It holds 6 reactions and 45 genes.

1. UDP-glucose 4,6-hydro-lyase (UDP-4-dehydro-6-deoxy-D-glucose-forming) (RC00293)
   UDPglucose -> H2O + UDP-4-keto-6-deoxy-D-glucose  (cytosol)
   Genes: rml-4
   Note: GENE_LIST: C01F1.3
Equation: [c] : udpg = udp4k6dg + h2o

2. UDP-D-xylose demand (DMN0085)
   UDP-4-keto-6-deoxy-D-glucose ->  (cytosol)
   Genes: NA
   Note: GENE_LIST:
Equation: udp4k6dg[c] =

3. ATP:D-glucosamine 6-phosphotransferase (RC01961)
   ATP + D-Glucosamine -> H+ + ADP + D-Glucosamine 6-phosphate  (cytosol)
   Genes: hxk-1 or hxk-2 or hxk-3
   Note: GENE_LIST: F14B4.2; H25P06.1; Y77E11A.1
Equation: [c] : atp + gam = adp + gam6p + h

4. D-glucosamine-6-phosphate aminohydrolase (ketol isomerizing) (RC00765)
   H2O + D-Glucosamine 6-phosphate -> D-Fructose 6-phosphate + Ammonium  (cytosol)
   Genes: T03F6.3
   Note: GENE_LIST: T03F6.3
Equation: [c] : gam6p + h2o = f6p + nh4

5. UDP-N-acetyl-D-glucosamine:chitin 4-beta-N-acetylglucosaminyl-transferase (RC02335)
   UDP-N-acetyl-D-glucosamine -> H+ + UDP + Chitin (monomer)  (cytosol)
   Genes: chs-1 or chs-2
   Note: GENE_LIST: chs-2; chs-1
Equation: [c] : uacgam = chitin + h + udp

6. [1,4-(N-Acetyl-beta-D-glucosaminyl)]n glycanohydrolase (RC01206)
   H2O + Chitin (monomer) -> N-Acetyl-D-glucosamine  (cytosol)
   Genes: cht-5 or C45E5.3 or R09D1.14 or R10D12.15 or cht-6 or T19H5.6 or T26F2.1 or chil-1 or chil-11 or chil-12 or chil-13 or chil-15 or chil-16 or chil-17 or chil-18 or chil-19 or chil-2 or chil-20 or chil-21 or chil-22 or chil-23 or chil-24 or chil-25 or chil-27 or chil-28 or chil-3 or chil-4 or chil-5 or chil-6 or chil-7 or chil-8 or chil-9 or cht-1 or cht-2 or cht-4 or lmd-4 or lmd-5
   Note: GENE_LIST: C08B6.4; T26F2.1; chil-28; chil-27; chil-24; chil-25; chil-22; chil-23; chil-20; chil-21; chil-7; chil-6; chil-5; chil-4; chil-3; chil-2; chil-1; chil-9; chil-8; C45E5.3; T19H5.6; R10D12.15; chil-17; chil-16; chil-15; T05H4.7; chil-13; chil-12; chil-11; R09D1.14; chil-19; chil-18; lmd-5; lmd-4; cht-4; cht-1; cht-2
Equation: [c] : chitin + h2o = acgam

Genes: NA, rml-4, T03F6.3, cht-5, C45E5.3, R09D1.14, R10D12.15, cht-6, T19H5.6, T26F2.1, chil-1, chil-11, chil-12, chil-13, chil-15, chil-16, chil-17, chil-18, chil-19, chil-2, chil-20, chil-21, chil-22, chil-23, chil-24, chil-25, chil-27, chil-28, chil-3, chil-4, chil-5, chil-6, chil-7, chil-8, chil-9, cht-1, cht-2, cht-4, lmd-4, lmd-5, hxk-1, hxk-2, hxk-3, chs-1, chs-2